One subsystem of SRR9274651.asm1 (Gibbons-Lab/2021_microbiome_course_data), a genome-scale metabolic model of an organism or community that the file does not name: 5 reactions and 3 genes.
The model file names no subsystems; reactions are grouped by the subsystem or pathway that their identifiers have in BiGG, VMH, KEGG or MetaCyc, so a group may be only a fragment of its pathway.

- H2O + Thiamin monophosphate → Phosphate + Thiamin in the cytosol. Thiamin phosphatase (EC 3.1.3.2), no gene assigned.
- ATP + Thiamin → AMP + H+ + Thiamine diphosphate in the cytosol. Thiamine diphosphokinase (EC 2.7.6.2), encoded by k141_10_108.
- H2O + Thiamin → 4-Amino-5-hydroxymethyl-2-methylpyrimidine + 4-Methyl-5-(2-hydroxyethyl)-thiazole + H+ in the cytosol. Thiaminase (EC 3.5.99.2), encoded by k141_16_76.
- L-Cysteine + 1-deoxy-D-xylulose + Oxidized ferredoxin + L-Tyrosine → 4-Hydroxy-benzyl alcohol + 4-Methyl-5-(2-hydroxyethyl)-thiazole + CO2 + Reduced ferredoxin + H2O + 2 H+ + Ammonium + Pyruvate in the cytosol. Thiazole synthesis from xylulose, encoded by k141_1_220.
- 5-amino-1-(5-phospho-D-ribosyl)imidazole + 2 H+ → 4-Amino-5-hydroxymethyl-2-methylpyrimidine + Glycolaldehyde + Phosphate in the cytosol. 4 amino 5 hydroxymethyl 2 methylpyrimidine synthetase, no gene assigned.

Subsystem: Thiamine metabolism